2702.518 (emmamglass/bacterialvaginosis_interactions), a genome-scale metabolic model of Gardnerella vaginalis: subsystems with one or two reactions
The model file names no subsystems; reactions are grouped by the subsystem or pathway that their identifiers have in BiGG, VMH, KEGG or MetaCyc, so a group may be only a fragment of its pathway.
Identifiers like gvh:HMPREF9231_0806 are KEGG genes, often of other species, which seem to stand in for this genome's matching genes.

Nitrogen metabolism
- Carbamate + ATP ⇌ ADP + Carbamoylphosphate in the cytosol. ATP:carbamate phosphotransferase (EC 2.7.2.2), encoded by gvh:HMPREF9231_0806 or haxi:HAALTHF_04080n or gvh:HMPREF9231_0807.
- N2 + 8 Reducedferredoxin + 16 H2O + 16 ATP ⇌ 8 Oxidizedferredoxin + H2 + 16 ADP + 16 Phosphate + 2 NH3 + 6 H+ in the cytosol. reduced ferredoxin:dinitrogen oxidoreductase (ATP-hydrolysing) (EC 1.18.6.1), encoded by cyp:PCC8801_1785.

Styrene degradation
- Acrylamide + H2O → Acrylate + NH3 in the cytosol. Acrylamidase (EC 3.5.1.4), encoded by lagg:B0E33_10030 or vei:Veis_0353.

Tryptophan metabolism
- Indole-3-acetamide + H2O → Indoleacetate + NH3 in the cytosol. Indole Acetamide Hydrolase (EC 3.5.1.4), encoded by lagg:B0E33_10030 or vei:Veis_0353.
- Acetyl-CoA + Serotonin → N-Acetylserotonin + CoA + H+ in the cytosol. Acetyl-CoA:aralkylamine N-acetyltransferase (EC 2.3.1.87), encoded by sff:FOB90_08355.

Aminoacyl-tRNA biosynthesis
- Glu-tRNA(Gln) + H2O + ATP + L-Glutamine ⇌ Gln-tRNA(Gln) + ADP + Phosphate + L-Glutamate + H+ in the cytosol. Glu-Trna(Gln):L-Glutamine Amido-Ligase(Adp-Forming) (EC 6.3.5.7), encoded by gvh:HMPREF9231_1345 or gvg:HMPREF0421_20064 or gvg:HMPREF0421_20065 or nac:AQV86_03005.
- Asn-tRNA(Asn) + ADP + Phosphate + L-Glutamate + 2 H+ ⇌ Asp-tRNA(Asn) + H2O + ATP + L-Glutamine in the cytosol. Asp-tRNA(Asn):L-glutamine amido-ligase (ADP-forming) (EC 6.3.5.6), encoded by gvh:HMPREF9231_1345 or gvg:HMPREF0421_20064 or gvg:HMPREF0421_20065 or nac:AQV86_03005.

Steroid hormone biosynthesis
- Estrone 3-sulfate + H2O → Estrone + Sulfate + H+ in the cytosol. Estrone 3-sulfate sulfohydrolase (EC 3.1.6.1, 3.1.6.2), encoded by vir:X953_15095.

D-Alanine metabolism
- L-Alanine ⇌ D-Alanine in the cytosol. ALAR (EC 5.1.1.1), encoded by rrs:RoseRS_2559 or gvg:HMPREF0421_20911 or coa:DR71_1499.
- 2 D-Alanine + ATP → Ala-Ala + ADP + Phosphate + H+ in the cytosol. ALAALAr (EC 6.3.2.4), encoded by gvh:HMPREF9231_1243.

Chloroalkane and chloroalkene degradation
- cis-3-Chloro-2-propene-1-ol + NAD ⇌ cis-3-Chloroallyl aldehyde + NADH + H+ in the cytosol. cis-3-Chloro-2-propene-1-ol:NAD+ oxidoreductase (EC 1.1.1.1), encoded by gvg:HMPREF0421_20841 or gvg:HMPREF0421_21285.
- Ethyne + H2O + ATP + H+ + Reducedferredoxin ⇌ Ethylene + ADP + Phosphate + Oxidizedferredoxin in the cytosol. Reduced Ferredoxin:Acetylene Oxidoreductase (Atp-Hydrolysing) (EC 1.18.6.1), encoded by cyp:PCC8801_1785.

Naphthalene degradation
- (2-Naphthyl)methanol + NAD ⇌ 2-Naphthaldehyde + NADH + H+ in the cytosol. Alcohol:Nad+ Oxidoreductase (EC 1.1.1.1), encoded by gvg:HMPREF0421_20841 or gvg:HMPREF0421_21285.
- 1-Naphthalenemethanol + NAD ⇌ 1-Naphthaldehyde + NADH + H+ in the cytosol. 1-Hydroxymethylnaphthalene:Nad+ Oxidoreductase (EC 1.1.1.1), encoded by gvg:HMPREF0421_20841 or gvg:HMPREF0421_21285.

Fatty Acid Degradation
- 1-Alcohol + NAD ⇌ RCHO + NADH + H+ in the cytosol. primary_alcohol:NAD+ oxidoreductase (EC 1.1.1.1, 1.1.1.71), encoded by gvg:HMPREF0421_20841 or gvg:HMPREF0421_21285.
- 2 Acetyl-CoA ⇌ Acetoacetyl-CoA + CoA in the cytosol. Acetyl-Coa C-Acyltransferase, Putative / 3-Ketoacyl-Coa Thiolase, Putative (EC 2.3.1.9), encoded by gvg:HMPREF0421_21107.

Retinol metabolism
- Retinol + NAD ⇌ Retinal + NADH + H+ in the cytosol. Retinol Dehydrogenase (EC 1.1.1.1, 1.1.1.105), encoded by gvg:HMPREF0421_20841.

Glutathione metabolism
- R-S-Cysteinylglycine + H2O ⇌ Glycine + R-S-Alanine in the cytosol. Cytosol Aminopeptidase (EC 3.4.11.1, 3.4.11.2, 3.4.11.23), encoded by gvg:HMPREF0421_21190.
- Cys-Gly + H2O ⇌ L-Cysteine + Glycine in the cytosol. L-cysteinylglycine dipeptidase (EC 3.4.11.1, 3.4.11.2, 3.4.11.23), encoded by gvg:HMPREF0421_21190.

Glycosphingolipid biosynthesis - ganglio series
- GM2 + H2O ⇌ N-Acetyl-beta-D-galactosamine + GM3 in the cytosol. N-Acetyl-D-galactosaminyl-(N-acetylneuraminyl)-D-galactosyl-D- glucosylceramide N-acetylhexosaminohydrolase (EC 3.2.1.52), encoded by vig:BKP57_05100 or air:NCTC12972_01135 or acel:acsn021_26320 or gdj:Gdia_1396.

cyanate degradation
- H+ + H2CO3 ⇌ H2O + CO2 in the cytosol. Carbonic acid hydro-lyase (EC 4.2.1.1), encoded by gvg:HMPREF0421_20156 or cyj:Cyan7822_5776.

Biosynthesis of ansamycins
- Aminofructose 6-phosphate + ribose-5-phosphate ⇌ Iminoerythrose 4-phosphate + Sedoheptulose7-phosphate in the cytosol. 1-deoxy-1-imino-D-erythrose 4-phosphate synthase (EC 2.2.1.1), encoded by gvh:HMPREF9231_0780 or apv:Apar_0129.

molybdenum cofactor biosynthesis
- Molybdopterin + ATP ⇌ 5'-O-{[({[(5aR,8R,9aR)-2-amino-4-oxo-6-sulfanyl-7-sulfido-3,5,5a,8,9a,10-hexahydro-4H-pyrano[3,2-g]pteridin-8-yl]methoxy}phosphinato)oxy]phosphinato}adenosine + PPi in the cytosol. ATP:molybdopterin adenylyltransferase (EC 2.7.7.75), encoded by bbay:A4V04_07180.
- Molybdate + 5'-O-{[({[(5aR,8R,9aR)-2-amino-4-oxo-6-sulfanyl-7-sulfido-3,5,5a,8,9a,10-hexahydro-4H-pyrano[3,2-g]pteridin-8-yl]methoxy}phosphinato)oxy]phosphinato}adenosine + H+ ⇌ Mo-molybdopterin + H2O + AMP in the cytosol. Adenylyl-Molybdopterin:Molybdate Molybdate Transferase (Amp-Forming) (EC 2.10.1.1), encoded by aai:AARI_04680 or iva:Isova_2221.

enterobacterial common antigen biosynthesis
- UDP-N-acetylglucosamine + Undecaprenylphosphate ⇌ Undecaprenyl diphospho N-acetyl-glucosamine + UMP in the cytosol. Udp-N-Acetyl-D-Glucosamine:Undecaprenyl-Phosphate N-Acetyl-D-Glucosamine Phosphotransferase (EC 2.7.8.33), encoded by gvg:HMPREF0421_20944.

phenazine-1-carboxylate biosynthesis
- L-Glutamine + Chorismate ⇌ 2-amino-2-deoxyisochorismic acid + L-Glutamate in the cytosol. (2S)-2-Amino-4-Deoxychorismate:L-Glutamate Aminotransferase (EC 2.6.1.86), encoded by mste:MSTE_00260.

Sulfur metabolism
- Alkanesulfonate + O2 + FMNH2 ⇌ FMN + Sulfite + H2O + RCHO in the cytosol. alkanesulfonate, reduced-FMN:oxygen oxidoreductase (EC 1.14.14.5), encoded by pam:PANA_1376.
- 3-phosphoadenylylsulfate + trdrd ⇌ Adenosine 3-5-bisphosphate + H+ + Sulfite + trdox in the cytosol. Adenosine 3',5'-Bisphosphate,Sulfite:Oxidized-Thioredoxin Oxidoreductase (3'-Phosphoadenosine-5'-Phosphosulfate -Forming) (EC 1.8.4.8), no gene assigned.

lactose degradation II
- 3-Ketolactose + H2O ⇌ 3-Keto-beta-D-galactose + beta-D-Glucose in the cytosol. 3-Ketolactose Hydrolase (EC 3.2.1.23), encoded by lrs:PX52LOC_03356 or tit:Thit_0052 or alus:STSP2_02529 or gvh:HMPREF9231_1385.

Histidine metabolism
- imidazole acetol-phosphate + L-Glutamate ⇌ L-histidinol-phosphate + 2-Oxoglutarate in the cytosol. 5-Amino-2-oxopentanoate:2-oxoglutarate aminotransferase (EC 2.6.1.9), encoded by gvg:HMPREF0421_21299.

Cyanoamino acid metabolism
- H2O + (R)-Prunasin ⇌ Mandelonitrile + ALPHA-D-GLUCOSE in the cytosol. (R)-Prunasin beta-D-glucohydrolase (EC 3.2.1.118), encoded by noa:BKM31_32915 or now:GBF35_11770.
- (R)-Prunasin + ALPHA-D-GLUCOSE ⇌ (R)-Amygdalin + H2O in the cytosol. amygdalin beta-glucosidase (EC 3.2.1.117), encoded by noa:BKM31_32915 or now:GBF35_11770.

Phenylpropanoid biosynthesis
- beta-D-Glucosyl-2-coumarinate + H2O ⇌ 2-Coumarinate + beta-D-Glucose in the cytosol. Beta-D-Glucosyl-2-Coumarinate Glucohydrolase (EC 3.2.1.21), encoded by noa:BKM31_32915 or now:GBF35_11770.

Butanoate metabolism
- Butanal + NAD + CoA ⇌ Butyryl-CoA + NADH + H+ in the cytosol. butanal dehydrogenase (EC 1.2.1.10, 1.2.1.57, 1.2.1.87), encoded by gvg:HMPREF0421_21285.
- 4-Oxobutanoate + NADH + H+ ⇌ 4-Hydroxybutanoate + NAD in the cytosol. 4-Hydroxybutanoate:NAD+ oxidoreductase (EC 1.1.1.61, 1.2.1.16), encoded by gvh:HMPREF9231_0570.

Ascorbate and aldarate metabolism
- L-Ascorbate + Protein N-pros-phosphohistidine ⇌ L-Ascorbate 6-phosphate + Protein histidine in the cytosol. rxn07486 (EC 2.7.1.69), encoded by gvg:HMPREF0421_20893.

Chlorocyclohexane and chlorobenzene degradation
- Chloroacetic acid + H2O ⇌ Cl- + H+ + Glycolate in the cytosol. Chloroacetic acid halidohydrolase (EC 3.8.1.2, 3.8.1.3), encoded by gvg:HMPREF0421_20683.

superpathway of seleno-compound metabolism
- O-Acetyl-L-serine + Selenide ⇌ Selenocysteine + Acetate in the cytosol. O3-Acetyl-L-serine acetate-lyase (adding hydrogen sulfide) (EC 2.5.1.47), encoded by gvg:HMPREF0421_21031 or pfla:Pflav_073950.

Biotin metabolism
- BIOT + ATP → Biotinyl-5-AMP + PPi in the cytosol. Biotin:CoA ligase (AMP-forming) (EC 6.2.1.11, 6.3.4.10, 6.3.4.11), encoded by gvg:HMPREF0421_20364 or dga:DEGR_01000.
- Apo-[carboxylase] + Biotinyl-5-AMP ⇌ Holo-[carboxylase] + AMP + 2 H+ in the cytosol. Biotinyl-5'-AMP:apo-[carboxylase] ligase (AMP-forming) (EC 6.3.4.10, 6.3.4.11, 6.3.4.15), encoded by gvg:HMPREF0421_20364 or dga:DEGR_01000.

glycerol degradation V
- Glycerone + Phosphoenolpyruvate → Pyruvate + Glycerone-phosphate in the cytosol. Phosphoenolpyruvate:glycerone phosphotransferase (EC 2.7.1.121), encoded by labt:FIU93_29430.

ribose phosphorylation
- Ribose ⇌ beta-D-Ribofuranose in the cytosol. D-Ribose Pyranase (EC 5.-.-.-, 5.4.99.-, 5.4.99.62), encoded by gvg:HMPREF0421_20201.

Fatty acid elongation
- Acetyl-CoA + Butyryl-CoA ⇌ 3-Oxohexanoyl-CoA + CoA in the cytosol. Acetyl-Coa C-Acyltransferase, Putative / 3-Ketoacyl-Coa Thiolase, Putative (EC 2.3.1.16, 2.3.1.9), encoded by gvg:HMPREF0421_21107.

Synthesis and degradation of ketone bodies
- H2O + Acetyl-CoA + Acetoacetyl-CoA → CoA + H+ + HMG-CoA in the cytosol. Hydroxymethylglutaryl Coa Synthase, Mitochondrial (EC 2.3.3.10, 4.1.3.5), encoded by gvg:HMPREF0421_21109.

base-degraded thiamine salvage
- NH3 + Toxopyrimidine → (4-amino-2-methylpyrimidin-5-yl)methanaminium + H2O + H+ in the cytosol. 4-amino-5-aminomethyl-2-methylpyrimidine aminohydrolase (EC 3.5.99.2), encoded by gvg:HMPREF0421_21010.

Inositol phosphate metabolism
- Inositol 1-phosphate + H2O → L-Inositol + Phosphate in the cytosol. 1D-myo-Inositol 1-phosphate phosphohydrolase (EC 3.1.3.25), encoded by gvg:HMPREF0421_20796.
- Inositol 4-phosphate + H2O → Phosphate + L-Inositol in the cytosol. 1D-myo-Inositol 4-phosphate phosphohydrolase (EC 3.1.3.25), encoded by gvg:HMPREF0421_20796.

Butirosin and neomycin biosynthesis
- NADPH + FMN + H+ ⇌ NADP + FMNH2 in the cytosol. FMN reductase (EC 1.5.1.-, 1.5.1.29, 1.5.1.38), encoded by gvh:HMPREF9231_0112.

Limonene and pinene degradation
- (4S,7R)-4-Isopropenyl-7-methyl-2-oxo-oxepanone + H2O → (3S)-6-Hydroxy-3-isopropenyl-heptanoate + H+ in the cytosol. 4-isopropenyl-7-methyloxepan-2-one lactonohydrolase (EC 3.1.1.83), encoded by lmoi:VV02_08280.

Caprolactam degradation
- 2-Oxepanone + H2O → 6-Hydroxyhexanoate + H+ in the cytosol. epsilon-Caprolactone lactonohydrolase (EC 3.1.1.-, 3.1.1.17), encoded by lmoi:VV02_08280.

S-methyl-5'-thioadenosine degradation III
- H2O + H+ + 5-Methylthioadenosine ⇌ 5'-Deoxy-5'-methylthioinosine + NH3 in the cytosol. S-Methyl-5'-Thioadenosine Amidohydrolase (EC 3.5.4.31), encoded by ddl:Desdi_2652.

hypotaurine degradation
- Hypotaurine + Pyruvate ⇌ 2-sulfinoacetaldehyde + L-Alanine in the cytosol. rxn42436_c (EC 2.6.1.77), no gene assigned.
- 2-sulfinoacetaldehyde + H2O ⇌ Acetaldehyde + Sulfite in the cytosol. rxn44232_c, no gene assigned.

L-proline biosynthesis II (from arginine)
- H2O + 2 H+ + Citrulline ⇌ CO2 + NH3 + Ornithine in the cytosol. L-Citrulline N5-carbamoyldihydrolase (EC 3.5.1.20), no gene assigned.

indole-3-acetate degradation
- NADH-P-OR-NOP + O2 + 3 H+ + Anthranilate ⇌ Catechol + NAD(P)+ + CO2 + NH3 in the cytosol. Anthranilate Hydroxylase (EC 1.14.12.1), no gene assigned.

pyoverdine I biosynthesis
- L-2,4-Diaminobutyrate + 2 N5-formyl-N5-hydroxy-L-ornithine + 11 ATP + L-Glutamate + L-Lysine + L-Arginine + 2 L-Serine + L-Tyrosine + 2 L-Threonine ⇌ ferribactin + H2O + 11 PPi + 11 AMP + 22 H+ in the cytosol. rxn42091_c, no gene assigned.
- 2 N5-formyl-N5-hydroxy-L-ornithine + L-Glutamate + L-Lysine + L-Arginine + 2 L-Serine + L-Tyrosine + 2 L-Threonine + L-2,4-Diaminobutyrate ⇌ ferribactin + 12 H2O in the cytosol. RXN-11126, no gene assigned.

cellulose degradation I (cellulosome)
- 3 H2O + Cellotetraose ⇌ 4 D-Glucose in the cytosol. rxn46555_c, no gene assigned.

Carotenoid biosynthesis
- 3 FADH2 + 4,4'-Diaponeurosporene → Dehydrosqualene + 3 FAD in the cytosol. 4,4'-Diapophytoene:Fad Oxidoreductase (EC 1.3.8.o), no gene assigned.
- Dehydrosqualene → 4,4'-Diaponeurosporene + 6 H+ in the cytosol. 4,4'-Diapophytoene:Fad Oxidoreductase (EC 1.3.8.2), no gene assigned.

superpathway of ergosterol biosynthesis I
- 2 Farnesyldiphosphate + NADH-P-OR-NOP ⇌ 2 PPi + H+ + Supraene + NAD(P)+ in the cytosol. squalene synthase (EC 2.5.1.21), no gene assigned.

poly(ribitol phosphate) wall teichoic acid biosynthesis I (B. subtilis)
- Undecaprenyl diphospho N-acetyl-glucosamine + UDP-N-acetyl-D-mannosamine ⇌ N-Acetyl-beta-D-mannosaminyl-1,4-N-acetyl-D- glucosaminyldiphosphoundecaprenol + UDP in the cytosol. Udp-N-Acetyl-D-Mannosamine:N-Acetyl-Beta-D-Glucosaminyldiphosphoundecaprenol Beta-1,4-N-Acetylmannosaminyltransferase (EC 2.4.1.187), no gene assigned.

superpathway of phospholipid biosynthesis I (bacteria)
- Glycerol-3-phosphate + strcoa ⇌ 1-octadecanoyl-sn-glycerol 3-phosphate + CoA in the cytosol. Acyl-Coa:Sn-Glycerol-3-Phosphate 1-O-Acyltransferase (EC 2.3.1.15), no gene assigned.

fructoselysine and psicoselysine degradation
- fructoselysine + ATP ⇌ Fructoselysine 6-phosphate + ADP + H+ in the cytosol. rxn11510 (EC 2.7.1.-, 2.7.1.218), no gene assigned.

archaetidylserine and archaetidylethanolamine biosynthesis
- (2S)-2,3-bis{[(3R,7R,11R)-3,7,11,15-tetramethylhexadecyl]oxy}propyl phosphate + 8 NAD(P)+ ⇌ 2,3-Bis-O-(geranylgeranyl)glycerol 1-phosphate + 8 H+ + 8 NADH-P-OR-NOP in the cytosol. rxn46348_c (EC 1.3.1.101), no gene assigned.
- 16 Oxidized-ferredoxins + (2S)-2,3-bis{[(3R,7R,11R)-3,7,11,15-tetramethylhexadecyl]oxy}propyl phosphate ⇌ 16 H+ + 2,3-Bis-O-(geranylgeranyl)glycerol 1-phosphate + 16 Reduced-ferredoxins in the cytosol. rxn45744_c, no gene assigned.

L-methionine biosynthesis IV (archaea)
- 3 H+ + H2S + L-Aspartate4-semialdehyde + 2 Reduced-ferredoxins ⇌ H2O + Homocysteine + 2 Oxidized-ferredoxins in the cytosol. rxn41427_c (EC 2.8.1.m), no gene assigned.

assimilatory sulfate reduction II
- 3 H2O + H2S + 6 Oxidized-ferredoxins ⇌ 6 H+ + Sulfite + 6 Reduced-ferredoxins in the cytosol. SULFITE-REDUCTASE-FERREDOXIN-RXN (EC 1.8.7.1), no gene assigned.

iron reduction and absorption
- 2 Fe2+ [extracellular] ⇌ 2 Fe2+ [cytosol]. RXN-9458.ce, no gene assigned.

hydrogen production I
- NAD + 2 H2 + 2 Oxidized-ferredoxins ⇌ NADH + 3 H+ + 2 Reduced-ferredoxins in the cytosol. bifurcating [FeFe] hydrogenase (EC 1.12.1.4), no gene assigned.